Lactobacillus pobuzihii E100301 (Tjmoutinho/Lactobacillus): Arginine and proline metabolism
Organism: Ligilactobacillus pobuzihii E100301 = KCTC 13174
12 reactions and 9 genes.
The model file names no subsystems; reactions are grouped by the subsystem or pathway that their identifiers have in BiGG, VMH, KEGG or MetaCyc, so a group may be only a fragment of its pathway.

1. ATP:L-glutamate 5-phosphotransferase, EC 2.7.2.11
   ATP + L-Glutamate <=> ADP + L-Glutamyl 5-phosphate  (cytosol)
   Genes: 1242253_._3_._peg_._2005

2. L-glutamate-5-semialdehyde:NADP+ 5-oxidoreductase (phosphorylating), EC 1.2.1.41
   NADPH + H+ + L-Glutamyl 5-phosphate => NADP + Phosphate + L-Glutamate5-semialdehyde  (cytosol)
   Genes: 1242253_._3_._peg_._2004

3. L-glutamate 5-semialdehyde dehydratase (spontaneous)
   L-Glutamate5-semialdehyde => H2O + H+ + 1-Pyrroline-5-carboxylate  (cytosol)

4. L-Proline:NADP+ 5-oxidoreductase, EC 1.5.1.2
   NADP + L-Proline <=> NADPH + 2 H+ + 1-Pyrroline-5-carboxylate  (cytosol)
   Genes: 1242253_._3_._peg_._1810

5. L-Proline:NAD+ 5-oxidoreductase, EC 1.5.1.2
   NAD + L-Proline <=> NADH + 2 H+ + 1-Pyrroline-5-carboxylate  (cytosol)
   Genes: 1242253_._3_._peg_._1810

6. L-Ornithine:2-oxo-acid aminotransferase, EC 2.6.1.13
   L-Glutamate + L-Glutamate5-semialdehyde => 2-Oxoglutarate + Ornithine  (cytosol)

7. L-ornithine carboxy-lyase (putrescine-forming), EC 4.1.1.17
   Ornithine + H+ => CO2 + Putrescine  (cytosol)
   Genes: 1242253_._3_._peg_._485 or 1242253_._3_._peg_._1252

8. L-Arginine:4-aminobutanoate amidinotransferase, EC 2.1.4.1
   L-Arginine + GABA <=> Ornithine + 4-Guanidinobutanoate  (cytosol)
   Genes: 1242253_._3_._peg_._513

9. 4-Guanidinobutanoate amidinohydrolase, EC 3.5.3.7
   H2O + 4-Guanidinobutanoate <=> Urea + GABA  (cytosol)
   Genes: 1242253_._3_._peg_._342 or 1242253_._3_._peg_._588

10. gamma-glutamyl-gamma aminobutyric acid dehydrogenase, EC 1.2.1.-
   H2O + NADP + gamma-glutamyl-gamma-butyraldehyde => NADPH + 2 H+ + gamma-Glutamyl-GABA  (cytosol)
   Genes: 1242253_._3_._peg_._1382

11. 4-aminobutanal:NAD+ 1-oxidoreductase, EC 1.2.1.-, 1.2.1.19, 1.2.1.3
   H2O + NAD + 4-Aminobutanal => NADH + 2 H+ + GABA  (cytosol)
   Genes: 1242253_._3_._peg_._1382

12. rxn05126, EC 1.2.1.-
   H2O + NAD + gamma-glutamyl-gamma-butyraldehyde => NADH + 2 H+ + gamma-Glutamyl-GABA  (cytosol)
   Genes: 1242253_._3_._peg_._1382

Genes: 1242253_._3_._peg_._2005, 1242253_._3_._peg_._485, 1242253_._3_._peg_._1252, 1242253_._3_._peg_._1382, 1242253_._3_._peg_._342, 1242253_._3_._peg_._588, 1242253_._3_._peg_._1810, 1242253_._3_._peg_._513, 1242253_._3_._peg_._2004